Pathway: Nitrogen cycle - eko
KEGG pathway eko01310
Organism: eko
Projected from a reference pathway through KEGG orthologs, so not all of it need apply to this organism.
Class: Pathway map

[Dissimilatory nitrate reduction, nitrate => ammonia (module M00530, complete in this genome)]
Step 1: Nitrate => Nitrite. Nitrite + Acceptor + H2O <=> Nitrate + Reduced acceptor (R00798, EC 1.7.99.-). Catalysed by nitrate reductase / nitrite oxidoreductase, alpha subunit: EKO11_2352, EKO11_2625; nitrate reductase / nitrite oxidoreductase, beta subunit: EKO11_2353, EKO11_2624; nitrate reductase gamma subunit: EKO11_2355, EKO11_2622; nitrate reductase (cytochrome): EKO11_1550; nitrate reductase (cytochrome), electron transfer subunit: EKO11_1553. Alternatively: Nitrate + Hydroquinone <=> Nitrite + Quinone + H2O (R09497, EC 1.7.5.1). Catalysed by nitrate reductase / nitrite oxidoreductase, alpha subunit: EKO11_2352, EKO11_2625; nitrate reductase / nitrite oxidoreductase, beta subunit: EKO11_2353, EKO11_2624; nitrate reductase gamma subunit: EKO11_2355, EKO11_2622. Alternatively: 2 Ferrocytochrome + Nitrate <=> 2 Ferricytochrome + Nitrite + H2O (R03071, EC 1.9.6.1). Catalysed by nitrate reductase (cytochrome): EKO11_1550.
Step 2: Nitrite => Ammonia. Ammonia + 3 NAD+ + 2 H2O <=> Nitrite + 3 NADH + 3 H+ (R00787, EC 1.7.1.15). Catalysed by nitrite reductase (NADH) large subunit: EKO11_0379; nitrite reductase (NADH) small subunit: EKO11_0378. Alternatively: Ammonia + 2 H2O + 6 Ferricytochrome c <=> Nitrite + 6 Ferrocytochrome c + 6 H+ (R05712, EC 1.7.2.2). Catalysed by nitrite reductase (cytochrome c-552): EKO11_4250.

[Modules complete in this genome]
  Dissimilatory nitrate reduction, nitrate => ammonia (M00530)
